Styrene degradation - Rhodoferax sp. BAB1
KEGG pathway rhob00643
Organism: Rhodoferax sp. BAB1 (Prokaryotes > Bacteria > Betaproteobacteria > Rhodoferax)
Derived from the reference map by orthology, which does not show that the pathway is active here.
Only part of this genome's gene assignments is listed here.
Class: Metabolism > Xenobiotics biodegradation and metabolism

## Reactions
- 4-Maleylacetoacetate <=> 4-Fumarylacetoacetate (R03181, EC 5.2.1.2). Catalysed by maleylacetoacetate isomerase: maiA (HTY51_06875).
- Acrylamide => Acrylic acid. Acrylic acid + Ammonia <=> Acrylamide + H2O (R05551, EC 3.5.1.4). Catalysed by amidase: HTY51_13025, HTY51_13175.
- 2-Phenylacetamide => Phenylacetic acid. 2-Phenylacetamide + H2O <=> Phenylacetic acid + Ammonia (R02540, EC 3.5.1.4). Catalysed by amidase: HTY51_13025, HTY51_13175.
